A KEGG organism pathway
Organism: Enterobacter sp. HNDS-6 (Prokaryotes > Bacteria > Enterobacteria > Enterobacter)
Genes are placed on KEGG's reference pathway by orthology. The organism may not use every step.
Only part of this genome's gene assignments is listed here.

[Reactions]
  Propenoyl-CoA <=> 3-Hydroxypropionyl-CoA. 3-Hydroxypropionyl-CoA <=> Propenoyl-CoA + H2O (R03045, EC 4.2.1.17). Catalysed by enoyl-CoA hydratase: paaF (ABFI50_19230); 3-hydroxyacyl-CoA dehydrogenase / enoyl-CoA hydratase / 3-hydroxybutyryl-CoA epimerase: fadJ (ABFI50_02700); 3-hydroxyacyl-CoA dehydrogenase / enoyl-CoA hydratase / 3-hydroxybutyryl-CoA epimerase / enoyl-CoA isomerase: fadB (ABFI50_08045).
  (Z)-But-2-ene-1,2,3-tricarboxylate <=> (2S,3R)-3-Hydroxybutane-1,2,3-tricarboxylate. (2S,3R)-3-Hydroxybutane-1,2,3-tricarboxylate <=> (Z)-But-2-ene-1,2,3-tricarboxylate + H2O (R04425, EC 4.2.1.99). Catalysed by aconitate hydratase 2 / 2-methylisocitrate dehydratase: acnB (ABFI50_12910).
  (2S,3R)-3-Hydroxybutane-1,2,3-tricarboxylate <=> Succinate. (2S,3R)-3-Hydroxybutane-1,2,3-tricarboxylate <=> Pyruvate + Succinate (R00409, EC 4.1.3.30). Catalysed by isocitrate/methylisocitrate lyase: aceA (ABFI50_10320).
  Propanoyl-CoA <=> Propionyladenylate. Propionyladenylate + CoA <=> AMP + Propanoyl-CoA (R00926, EC 6.2.1.1). Catalysed by acetyl-CoA synthetase: acs (ABFI50_10750).
  Propionyladenylate <=> Propanoate. ATP + Propanoate <=> Diphosphate + Propionyladenylate (R01354, EC 6.2.1.1). Catalysed by acetyl-CoA synthetase: acs.
  Propanoyl phosphate <=> Propanoyl-CoA. Propanoyl-CoA + Orthophosphate <=> Propanoyl phosphate + CoA (R00921, EC 2.3.1.8). Catalysed by phosphate acetyltransferase: pta (ABFI50_02495).
  2-Oxobutanoate <=> Propanoyl-CoA. 2-Oxobutanoate + CoA <=> Propanoyl-CoA + Formate (R06987, EC 2.3.1.54). Catalysed by formate C-acetyltransferase: pflB (ABFI50_06215), pflB (ABFI50_16605).
  Enzyme N6-(dihydrolipoyl)lysine => Enzyme N6-(lipoyl)lysine. Enzyme N6-(dihydrolipoyl)lysine + NAD+ <=> Enzyme N6-(lipoyl)lysine + NADH + H+ (R07618, EC 1.8.1.4). Catalysed by dihydrolipoyl dehydrogenase: lpdA (ABFI50_12890).
  Propanoate <=> Propanoyl phosphate. ATP + Propanoate <=> ADP + Propanoyl phosphate (R01353, EC 2.7.2.1, 2.7.2.15). Catalysed by acetate kinase: ackA (ABFI50_02490); propionate kinase: tdcD (ABFI50_06220).
  Acetyl-CoA => Malonyl-CoA. ATP + Acetyl-CoA + HCO3- <=> ADP + Orthophosphate + Malonyl-CoA (R00742, EC 6.4.1.2). Catalysed by acetyl-CoA carboxylase, biotin carboxylase subunit: accC (ABFI50_06885); acetyl-CoA carboxylase carboxyl transferase subunit beta: accD (ABFI50_02615); acetyl-CoA carboxylase biotin carboxyl carrier protein: accB (ABFI50_06880).
  Succinate <=> Succinyl-CoA. ATP + Succinate + CoA <=> ADP + Orthophosphate + Succinyl-CoA (R00405, EC 6.2.1.5). Catalysed by succinyl-CoA synthetase alpha subunit: sucD (ABFI50_15560); succinyl-CoA synthetase beta subunit: sucC (ABFI50_15555).
  Methylglyoxal => Hydroxyacetone. Methylglyoxal + NADPH + H+ <=> Hydroxyacetone + NADP+ (R02528, EC 1.1.1.-). Catalysed by NADP-dependent alcohol dehydrogenase: yqhD (ABFI50_05595).

The pathway described above: Propanoate metabolism - Enterobacter sp. HNDS-6
KEGG pathway enth00640
Class: Metabolism > Carbohydrate metabolism
